# Cardiolipin Biosynthesis CL(10:0/18:1(9Z)/18:1(9Z)/26:0) (SMP0004977, PW005775)

Organism: Saccharomyces cerevisiae
Category: Metabolite Pathway / Metabolic

## Description
The biosynthesis of cardiolipin (CL) begins in the endoplasmic reticulum. Glycerone phosphate interacts with an NADPH resulting in the release of NADP and glycerol 3-phosphate. Glycerol 3-phosphate reacts with glycerol-3-phosphate O-acyltransferase resulting in the release of 1-acyl-sn-glycerol 3-phosphate (lysophosphatidic acid or LysoPA). The resulting compound reacts with an acyl-CoA via lysophosphatidate acyltransferase, resulting in the release of a phosphatidic acid (PA or 1,2-diacyl-sn-glycerol 3-phosphate). Phosphatidic acid is transported to the mitochondrial outer membrane. Once in, it gets transported into the mitochondrial inner membrane. The phosphatidic acid reacts with cytidine triphosphate through a phosphatidate cytidyltransferase resulting in the release of a CDP-diacylglycerol (CDP-DG). The resulting compound reacts with a glycerol 3-phosphate through a CDP-diacylglycerol-glycerol-3-phosphate 3-phosphatidyltransferase resulting in the release of cytidine monophosphate and phosphatidylglycerophosphate (PGP). PGP reacts with phosphatidylglycerophosphatase GEP4 resulting in the release of phosphatidylglycerol (PG). PG reacts with a CDP-DG through a cardiolipin synthase resulting in the release of CL and cytidine monophosphate. Cardiolipin remodelling begins with the removal of an acyl chain to form 1-monolysocardiolipin (1-MLCL) via the lipase Cld1p. This is followed by the enzyme Taz1p transferring an acyl chain from a phospholipid (e.g. phosphatidylcholine) to reform cardiolipin.

## Proteins
Glycerol-3-phosphate O-acyltransferase 2 (GPT2, P36148); Glycerol-3-phosphate O-acyltransferase 1 (SCT1, P32784); acyl-CoA:lyso-phospholipid acyltransferase (ALE1, Q08548); Probable 1-acyl-sn-glycerol-3-phosphate acyltransferase (SLC1, P33333); Lipase 4 (TGL4, P36165); Lysophosphatidic acid:oleoyl-CoA acyltransferase 1 (LOA1, Q06508); Lipase 5 (TGL5, Q12043); CDP-diacylglycerol--glycerol-3-phosphate 3-phosphatidyltransferase (PGS1, P25578); Phosphatidate cytidylyltransferase, mitochondrial (TAM41, P53230); Phosphatidylglycerophosphatase GEP4, mitochondrial (GEP4, P38812); Protein UPS1, mitochondrial (UPS1, Q05776); Mitochondrial distribution and morphology protein 34 (MDM34, P53083); Phosphatidate cytidylyltransferase (CDS1, P38221); Mitochondrial distribution and morphology protein 35 (MDM35, O60200); Maintenance of mitochondrial morphology protein 1 (MMM1, P41800); Mitochondrial distribution and morphology protein 10 (MDM10, P18409); Mitochondrial distribution and morphology protein 12 (MDM12, Q92328); Cardiolipin synthase (CMP-forming) (CRD1, Q07560); lipase Cldp1 (CENPK1137D_3078, N1P9W4); transacylase Taz1p (CENPK1137D_1833, N1NWI7)

## Metabolites
(2E)-Hexadecenoyl-CoA; 1-MLCL(0:0/10:0/18:1(9Z)/18:1(9Z)); 1-palmitoylglycerol 3-phosphate; 2-MLCL(10:0/18:1(9Z)/18:1(9Z)/0:0); CDP-DG(10:0/18:1(9Z)); CDP-DG(18:1(9Z)/26:0); CL(10:0/18:1(9Z)/18:1(9Z)/26:0); Coenzyme A; Cytidine monophosphate; Cytidine triphosphate; Glycerol 3-phosphate; Glycerone phosphate; Hydrogen Ion; NADP; NADPH; PA(10:0/18:1(9Z)); PG(16:0/16:0); PGP(16:0/16:0); Palmityl-CoA; Phosphate; Pyrophosphate; Water

## Reactions
1. Hydrogen Ion + Glycerone phosphate + NADPH => NADP + Glycerol 3-phosphate
2. (2E)-Hexadecenoyl-CoA + Glycerol 3-phosphate => Coenzyme A + 1-palmitoylglycerol 3-phosphate; catalyst: Glycerol-3-phosphate O-acyltransferase (GPT2, SCT1)
3. Palmityl-CoA + 1-palmitoylglycerol 3-phosphate => Coenzyme A + PA(10:0/18:1(9Z)); catalyst: oleoyl-CoA: lysophosphatidate acyltransferase (LOA1, ALE1, TGL4, SLC1, TGL5)
4. Transport: PA(10:0/18:1(9Z)) [Mitochondrial Outer Membrane] => PA(10:0/18:1(9Z)) [Inner Membrane]; transporter: Ups1/Mdm35p heterodimer (UPS1, MDM35)
5. Transport: PA(10:0/18:1(9Z)) [Endoplasmic Reticulum] => PA(10:0/18:1(9Z)) [Mitochondrial Outer Membrane]; transporter: ERMES COMPLEX (MMM1, MDM12, MDM10, MDM34)
6. Cytidine triphosphate + Hydrogen Ion + PA(10:0/18:1(9Z)) => CDP-DG(10:0/18:1(9Z)) + Pyrophosphate; catalyst: Phosphatidate cytidylyltransferase (CDS1, TAM41); EC 2.7.7.41
7. CDP-DG(10:0/18:1(9Z)) + Glycerol 3-phosphate => Cytidine monophosphate + PGP(16:0/16:0) + Hydrogen Ion; catalyst: CDP-diacylglycerol--glycerol-3-phosphate 3-phosphatidyltransferase (PGS1); EC 2.7.8.5
8. Water + PGP(16:0/16:0) => PG(16:0/16:0) + Phosphate; catalyst: Phosphatidylglycerophosphatase GEP4, mitochondrial (GEP4); EC 3.1.3.27
9. PG(16:0/16:0) + CDP-DG(18:1(9Z)/26:0) => Cytidine monophosphate + Hydrogen Ion + CL(10:0/18:1(9Z)/18:1(9Z)/26:0); catalyst: Cardiolipin synthase (CMP-forming) (CRD1); EC 2.7.8.41
10. CL(10:0/18:1(9Z)/18:1(9Z)/26:0) => CL(10:0/18:1(9Z)/18:1(9Z)/26:0) (the change is not specified)
11. CL(10:0/18:1(9Z)/18:1(9Z)/26:0) => 1-MLCL(0:0/10:0/18:1(9Z)/18:1(9Z)); catalyst: lipase Cldp1 (CENPK1137D_3078)
12. 1-MLCL(0:0/10:0/18:1(9Z)/18:1(9Z)) => 2-MLCL(10:0/18:1(9Z)/18:1(9Z)/0:0)
13. 2-MLCL(10:0/18:1(9Z)/18:1(9Z)/0:0) => 2-MLCL(10:0/18:1(9Z)/18:1(9Z)/0:0) (the change is not specified)
14. 2-MLCL(10:0/18:1(9Z)/18:1(9Z)/0:0) => CL(10:0/18:1(9Z)/18:1(9Z)/26:0); catalyst: transacylase Taz1p (CENPK1137D_1833)

## References
PMID 8196651, PMID 7961476, PMID 15210723, PMID 7476212, PMID 8789261, PMID 9169874, PMID 11544256, PMID 8196765, PMID 24374639, PMID 7608137, PMID 1332308, PMID 8972579, PMID 8203164